Glycolysis / Gluconeogenesis - Candidatus Arthromitus sp. SFB-mouse-NL
KEGG pathway aso00010
Organism: Candidatus Arthromitus sp. SFB-mouse-NL (Prokaryotes > Bacteria > Clostridia > Neoarthromitus)
The steps and any description are KEGG's general ones. This genome's genes are matched to them by orthology.
Class: Metabolism > Carbohydrate metabolism

Glycolysis is the process of converting glucose into pyruvate and generating small amounts of ATP (energy) and NADH (reducing power). It is a central pathway that produces important precursor metabolites: six-carbon compounds of glucose-6P and fructose-6P and three-carbon compounds of glycerone-P, glyceraldehyde-3P, glycerate-3P, phosphoenolpyruvate, and pyruvate. Acetyl-CoA, another important precursor metabolite, is produced by oxidative decarboxylation of pyruvate. When the enzyme genes of this pathway are examined in completely sequenced genomes, the reaction steps of three-carbon compounds from glycerone-P to pyruvate form a conserved core module, which is found in almost all organisms and which sometimes contains operon structures in bacterial genomes. Gluconeogenesis is a synthesis pathway of glucose from noncarbohydrate precursors. It is essentially a reversal of glycolysis with minor variations of alternative paths.

Glycolysis (Embden-Meyerhof pathway), glucose => pyruvate (module M00001, complete in this genome):
(1) alpha-D-Glucose => alpha-D-Glucose 6-phosphate. ATP + alpha-D-Glucose <=> ADP + alpha-D-Glucose 6-phosphate (R01786, EC 2.7.1.2). Catalysed by glucokinase: SFBmNL_00307, SFBmNL_00862.
(2) alpha-D-Glucose 6-phosphate <=> D-Fructose 6-phosphate (R13199, EC 5.3.1.9). Catalysed by glucose-6-phosphate isomerase: pgi (SFBmNL_01157).
(3) D-Fructose 6-phosphate => D-Fructose 1,6-bisphosphate. ATP + D-Fructose 6-phosphate <=> ADP + D-Fructose 1,6-bisphosphate (R00756, EC 2.7.1.11). Catalysed by 6-phosphofructokinase 1: pfkA1 (SFBmNL_00099); ATP-dependent phosphofructokinase / diphosphate-dependent phosphofructokinase: pfkA2 (SFBmNL_01301).
(4) D-Fructose 1,6-bisphosphate <=> Glycerone phosphate + D-Glyceraldehyde 3-phosphate (R01068, EC 4.1.2.13). Catalysed by fructose-bisphosphate aldolase, class II: fba (SFBmNL_01385).
(5) Glycerone phosphate <=> D-Glyceraldehyde 3-phosphate. D-Glyceraldehyde 3-phosphate <=> Glycerone phosphate (R01015, EC 5.3.1.1). Catalysed by triosephosphate isomerase (TIM): tpiA (SFBmNL_00207).
(6) D-Glyceraldehyde 3-phosphate <=> 3-Phospho-D-glyceroyl phosphate. D-Glyceraldehyde 3-phosphate + Orthophosphate + NAD+ <=> 3-Phospho-D-glyceroyl phosphate + NADH + H+ (R01061, EC 1.2.1.12). Catalysed by glyceraldehyde 3-phosphate dehydrogenase (phosphorylating): gap (SFBmNL_00205).
(7) 3-Phospho-D-glyceroyl phosphate <=> 3-Phospho-D-glycerate. ATP + 3-Phospho-D-glycerate <=> ADP + 3-Phospho-D-glyceroyl phosphate (R01512, EC 2.7.2.3). Catalysed by phosphoglycerate kinase: pgk (SFBmNL_00206).
(8) 3-Phospho-D-glycerate <=> 2-Phospho-D-glycerate. 2-Phospho-D-glycerate <=> 3-Phospho-D-glycerate (R01518, EC 5.4.2.12). Catalysed by 2,3-bisphosphoglycerate-independent phosphoglycerate mutase: gpmI (SFBmNL_00208).
(9) 2-Phospho-D-glycerate <=> Phosphoenolpyruvate. 2-Phospho-D-glycerate <=> Phosphoenolpyruvate + H2O (R00658, EC 4.2.1.11). Catalysed by enolase 1/2/3: eno (SFBmNL_00209).
(10) Phosphoenolpyruvate => Pyruvate. ATP + Pyruvate <=> ADP + Phosphoenolpyruvate (R00200, EC 2.7.1.40). Catalysed by pyruvate kinase: pyk (SFBmNL_00100).

Further reactions:
  Pyruvate <=> Acetyl-CoA. 2 Reduced ferredoxin + Acetyl-CoA + CO2 + 2 H+ <=> 2 Oxidized ferredoxin + Pyruvate + CoA (R01196, EC 1.2.7.1, 1.2.7.11). Catalysed by 2-oxoglutarate/2-oxoacid ferredoxin oxidoreductase subunit alpha: SFBmNL_01422; 2-oxoglutarate/2-oxoacid ferredoxin oxidoreductase subunit beta: SFBmNL_01421; pyruvate-ferredoxin/flavodoxin oxidoreductase: nifJ (SFBmNL_00595).
  beta-D-Glucose => beta-D-Glucose 6-phosphate. ATP + beta-D-Glucose <=> ADP + beta-D-Glucose 6-phosphate (R01600, EC 2.7.1.2). Catalysed by glucokinase: SFBmNL_00307, SFBmNL_00862.
  alpha-D-Glucose 6-phosphate <=> beta-D-Glucose 6-phosphate (R02739, EC 5.3.1.9). Catalysed by glucose-6-phosphate isomerase: pgi.
  alpha-D-Glucose 6-phosphate <=> beta-D-Fructose 6-phosphate (R02740, EC 5.3.1.9). Catalysed by glucose-6-phosphate isomerase: pgi.
  D-Fructose 6-phosphate <=> D-Fructose 1,6-bisphosphate. Diphosphate + D-Fructose 6-phosphate <=> Orthophosphate + D-Fructose 1,6-bisphosphate (R00764, EC 2.7.1.90). Catalysed by ATP-dependent phosphofructokinase / diphosphate-dependent phosphofructokinase: pfkA2.
  Pyruvate <=> Phosphoenolpyruvate. ATP + Pyruvate + Orthophosphate <=> AMP + Phosphoenolpyruvate + Diphosphate (R00206, EC 2.7.9.1). Catalysed by pyruvate, orthophosphate dikinase: ppdK (SFBmNL_00572).
  Acetaldehyde <=> Acetate. Acetaldehyde + NAD+ + H2O <=> Acetate + NADH + H+ (R00710, EC 1.2.1.3). Catalysed by aldehyde dehydrogenase (NAD+): SFBmNL_00237.
  Ethanol <=> Acetaldehyde. Ethanol + NAD+ <=> Acetaldehyde + NADH + H+ (R00754, EC 1.1.1.1). Catalysed by acetaldehyde dehydrogenase / alcohol dehydrogenase: SFBmNL_01415.
  D-Glucose 1-phosphate <=> alpha-D-Glucose 6-phosphate (R00959, EC 5.4.2.2). Catalysed by phosphoglucomutase: SFBmNL_01000.
  Salicin 6-phosphate => beta-D-Glucose 6-phosphate. Salicin 6-phosphate + H2O <=> Salicyl alcohol + beta-D-Glucose 6-phosphate (R05134, EC 3.2.1.86). Catalysed by 6-phospho-beta-glucosidase: SFBmNL_01074; 6-phospho-beta-glucosidase: SFBmNL_00742, SFBmNL_00754, SFBmNL_01070.
  Arbutin 6-phosphate => beta-D-Glucose 6-phosphate. Arbutin 6-phosphate + H2O <=> Hydroquinone + beta-D-Glucose 6-phosphate (R05133, EC 3.2.1.86). Catalysed by 6-phospho-beta-glucosidase: SFBmNL_01074; 6-phospho-beta-glucosidase: SFBmNL_00742, SFBmNL_00754, SFBmNL_01070.

Modules complete in this genome:
  Glycolysis, core module involving three-carbon compounds (M00002)
  Glycolysis (Embden-Meyerhof pathway), glucose => pyruvate (M00001)
  Pyruvate oxidation, pyruvate => acetyl-CoA (M00307)
